Organism: Saccharomyces cerevisiae
Category: Metabolite Pathway / Metabolic

Summary
The biosynthesis of cardiolipin (CL) begins in the endoplasmic reticulum. Glycerone phosphate interacts with an NADPH resulting in the release of NADP and glycerol 3-phosphate. Glycerol 3-phosphate reacts with glycerol-3-phosphate O-acyltransferase resulting in the release of 1-acyl-sn-glycerol 3-phosphate (lysophosphatidic acid or LysoPA). The resulting compound reacts with an acyl-CoA via lysophosphatidate acyltransferase, resulting in the release of a phosphatidic acid (PA or 1,2-diacyl-sn-glycerol 3-phosphate). Phosphatidic acid is transported to the mitochondrial outer membrane. Once in, it gets transported into the mitochondrial inner membrane. The phosphatidic acid reacts with cytidine triphosphate through a phosphatidate cytidyltransferase resulting in the release of a CDP-diacylglycerol (CDP-DG). The resulting compound reacts with a glycerol 3-phosphate through a CDP-diacylglycerol-glycerol-3-phosphate 3-phosphatidyltransferase resulting in the release of cytidine monophosphate and phosphatidylglycerophosphate (PGP). PGP reacts with phosphatidylglycerophosphatase GEP4 resulting in the release of phosphatidylglycerol (PG). PG reacts with a CDP-DG through a cardiolipin synthase resulting in the release of CL and cytidine monophosphate. Cardiolipin remodelling begins with the removal of an acyl chain to form 1-monolysocardiolipin (1-MLCL) via the lipase Cld1p. This is followed by the enzyme Taz1p transferring an acyl chain from a phospholipid (e.g. phosphatidylcholine) to reform cardiolipin.

Reactions
1. Hydrogen Ion + Glycerone phosphate + NADPH => NADP + Glycerol 3-phosphate
2. (2E)-Hexadecenoyl-CoA + Glycerol 3-phosphate => Coenzyme A + 1-palmitoylglycerol 3-phosphate; catalyst: Glycerol-3-phosphate O-acyltransferase (GPT2, SCT1)
3. Palmityl-CoA + 1-palmitoylglycerol 3-phosphate => Coenzyme A + PA(14:0/14:1(9Z)); catalyst: oleoyl-CoA: lysophosphatidate acyltransferase (LOA1, ALE1, TGL4, SLC1, TGL5)
4. Transport: PA(14:0/14:1(9Z)) [Mitochondrial Outer Membrane] => PA(14:0/14:1(9Z)) [Inner Membrane]; transporter: Ups1/Mdm35p heterodimer (UPS1, MDM35)
5. Transport: PA(14:0/14:1(9Z)) [Endoplasmic Reticulum] => PA(14:0/14:1(9Z)) [Mitochondrial Outer Membrane]; transporter: ERMES COMPLEX (MMM1, MDM12, MDM10, MDM34)
6. PA(14:0/14:1(9Z)) + Cytidine triphosphate + Hydrogen Ion => CDP-DG(14:0/14:1(9Z)) + Pyrophosphate; catalyst: Phosphatidate cytidylyltransferase (CDS1, TAM41); EC 2.7.7.41
7. CDP-DG(14:0/14:1(9Z)) + Glycerol 3-phosphate => Cytidine monophosphate + PGP(16:0/16:0) + Hydrogen Ion; catalyst: CDP-diacylglycerol--glycerol-3-phosphate 3-phosphatidyltransferase (PGS1); EC 2.7.8.5
8. Water + PGP(16:0/16:0) => PG(16:0/16:0) + Phosphate; catalyst: Phosphatidylglycerophosphatase GEP4, mitochondrial (GEP4); EC 3.1.3.27
9. PG(16:0/16:0) + CDP-DG(14:1(9Z)/18:1(11Z)) => Cytidine monophosphate + CL(14:0/14:1(9Z)/14:1(9Z)/18:1(11Z)) + Hydrogen Ion; catalyst: Cardiolipin synthase (CMP-forming) (CRD1); EC 2.7.8.41
10. CL(14:0/14:1(9Z)/14:1(9Z)/18:1(11Z)) => CL(14:0/14:1(9Z)/14:1(9Z)/18:1(11Z)) (the change is not specified)
11. CL(14:0/14:1(9Z)/14:1(9Z)/18:1(11Z)) => 1-MLCL(0:0/14:0/14:1(9Z)/14:1(9Z)); catalyst: lipase Cldp1 (CENPK1137D_3078)
12. 1-MLCL(0:0/14:0/14:1(9Z)/14:1(9Z)) => 2-MLCL(14:0/14:1(9Z)/14:1(9Z)/0:0)
13. 2-MLCL(14:0/14:1(9Z)/14:1(9Z)/0:0) => 2-MLCL(14:0/14:1(9Z)/14:1(9Z)/0:0) (the change is not specified)
14. 2-MLCL(14:0/14:1(9Z)/14:1(9Z)/0:0) => CL(14:0/14:1(9Z)/14:1(9Z)/18:1(11Z)); catalyst: transacylase Taz1p (CENPK1137D_1833)

Proteins
Glycerol-3-phosphate O-acyltransferase 2 (GPT2, P36148); Glycerol-3-phosphate O-acyltransferase 1 (SCT1, P32784); acyl-CoA:lyso-phospholipid acyltransferase (ALE1, Q08548); Probable 1-acyl-sn-glycerol-3-phosphate acyltransferase (SLC1, P33333); Lipase 4 (TGL4, P36165); Lysophosphatidic acid:oleoyl-CoA acyltransferase 1 (LOA1, Q06508); Lipase 5 (TGL5, Q12043); CDP-diacylglycerol--glycerol-3-phosphate 3-phosphatidyltransferase (PGS1, P25578); Phosphatidate cytidylyltransferase, mitochondrial (TAM41, P53230); Phosphatidylglycerophosphatase GEP4, mitochondrial (GEP4, P38812); Protein UPS1, mitochondrial (UPS1, Q05776); Mitochondrial distribution and morphology protein 34 (MDM34, P53083); Phosphatidate cytidylyltransferase (CDS1, P38221); Mitochondrial distribution and morphology protein 35 (MDM35, O60200); Maintenance of mitochondrial morphology protein 1 (MMM1, P41800); Mitochondrial distribution and morphology protein 10 (MDM10, P18409); Mitochondrial distribution and morphology protein 12 (MDM12, Q92328); Cardiolipin synthase (CMP-forming) (CRD1, Q07560); lipase Cldp1 (CENPK1137D_3078, N1P9W4); transacylase Taz1p (CENPK1137D_1833, N1NWI7)

Metabolites
(2E)-Hexadecenoyl-CoA; 1-MLCL(0:0/14:0/14:1(9Z)/14:1(9Z)); 1-palmitoylglycerol 3-phosphate; 2-MLCL(14:0/14:1(9Z)/14:1(9Z)/0:0); CDP-DG(14:0/14:1(9Z)); CDP-DG(14:1(9Z)/18:1(11Z)); CL(14:0/14:1(9Z)/14:1(9Z)/18:1(11Z)); Coenzyme A; Cytidine monophosphate; Cytidine triphosphate; Glycerol 3-phosphate; Glycerone phosphate; Hydrogen Ion; NADP; NADPH; PA(14:0/14:1(9Z)); PG(16:0/16:0); PGP(16:0/16:0); Palmityl-CoA; Phosphate; Pyrophosphate; Water

References
PMID 8196651, PMID 7961476, PMID 15210723, PMID 7476212, PMID 8789261, PMID 9169874, PMID 11544256, PMID 8196765, PMID 24374639, PMID 7608137, PMID 1332308, PMID 8972579, PMID 8203164

Pathway: Cardiolipin Biosynthesis CL(14:0/14:1(9Z)/14:1(9Z)/18:1(11Z)) (SMP0007633, PW008491)